De Novo Triacylglycerol Biosynthesis TG(22:0/15:0/8:0) (SMP0104713, PW105754)

Organism: Rattus norvegicus
Category: Metabolic

Summary:
A triglyceride (TG, triacylglycerol, TAG, or triacylglyceride) is an ester derived from glycerol and three fatty acids. Triglycerides are the main constituents of body fat in humans and other animals, as well as vegetable fat. They are also present in the blood to enable the bidirectional transference of adipose fat and blood glucose from the liver, and are a major component of human skin oils (Wikipedia). De novo biosynthesis of triglycerides is also known as the phosphatidic acid pathway, and it is mainly associated with the liver and adipose tissue. All membrane-localized enzymes are coloured dark green in the image. First, dihydroxyacetone phosphate (or glycerone phosphate) from glycolysis is used by the cytosolic enzyme glycerol-3-phosphate dehydrogenase [NAD(+)] to synthesize sn-glycerol 3-phosphate. Second, the mitochondrial outer membrane enzyme glycerol-3-phosphate acyltransferase esterifies an acyl-group to the sn-1 position of sn-glycerol 3-phosphate to form 1-acyl-sn-glycerol 3-phosphate (lysophosphatidic acid or LPA). The next three steps are localized to the endoplasmic reticulum membrane. The enzyme 1-acyl-sn-glycerol-3-phosphate acyltransferase converts LPA into phosphatidic acid (1,2-diacyl-sn-glycerol 3-phosphate) by esterifying an acyl-group to the sn-2 position of the glycerol backbone. Next, magnesium-dependent phosphatidate phosphatase catalyzes the conversion of phosphatidic acid into diacylglycerol. Last, the enzyme diacylglycerol O-acyltransferase synthesizes triacylglycerol from diacylglycerol and a fatty acyl-CoA.

Reactions and transport:
1. NADH + Dihydroxyacetone phosphate + Hydrogen Ion => NAD + Glycerol 3-phosphate; enzyme: Glycerol-3-phosphate dehydrogenase [NAD(+)], cytoplasmic (Gpd1l)
2. Docosanoyl-CoA + Glycerol 3-phosphate => Coenzyme A + LPA(22:0/0:0); enzyme: Glycerol-3-phosphate acyltransferase 2, mitochondrial (Gpat2)
3. Transport: LPA(22:0/0:0) [Mitochondrial Outer Membrane] => LPA(22:0/0:0) [Endoplasmic Reticulum Membrane]
4. Pentadecanoyl-CoA + LPA(22:0/0:0) => Coenzyme A + PA(22:0/15:0); enzyme: 1-acylglycerol-3-phosphate O-acyltransferase 1
5. Water + PA(22:0/15:0) => DG(22:0/15:0/0:0) + Phosphate; enzyme: Lipin 2
6. DG(22:0/15:0/0:0) + Octanoyl-CoA => Coenzyme A + TG(22:0/15:0/8:0); enzyme: Diacylglycerol O-acyltransferase (Dgat1)

Linked pathways:
Glycolysis via Dihydroxyacetone phosphate

Proteins:
Glycerol-3-phosphate dehydrogenase [NAD(+)] (Gpd1l, D3ZAP9); Glycerol-3-phosphate acyltransferase 2, mitochondrial (Gpat2, D3ZI76); 1-acylglycerol-3-phosphate O-acyltransferase 1; Lipin 2; Diacylglycerol O-acyltransferase 1 (Dgat1, Q9ERM3)

Metabolites:
Coenzyme A; DG(22:0/15:0/0:0); Dihydroxyacetone phosphate; Docosanoyl-CoA; Glycerol 3-phosphate; Hydrogen Ion; LPA(22:0/0:0); NAD; NADH; Octanoyl-CoA; PA(22:0/15:0); Pentadecanoyl-CoA; Phosphate; TG(22:0/15:0/8:0); Water